Model Exported from COBRA Toolbox (emilpaulitz/PCM): Phenylpropanoid biosynthesis
Organism: an organism or community that the file does not name
3 reactions and 10 genes.

1. R08987, EC 2.1.1.-
   S-Adenosylmethionine + N1,N5,N10-Tri(hydroxyferuloyl) spermidine → Adenosylhomocysteine + H+, proton + N1,N5-Di(hydroxyferuloyl)-N10-sinapoyl spermidine  (chloroplast)
   Genes: lcl_JAMSHJ010000005.1_prot_KAI5406887.1_4680 or lcl_JAMSHJ010000006.1_prot_KAI5397780.1_5133
   Note: Imported from aragem model, gpr from Uniprot

2. sinapoylcholine sinapohydrolase, EC 3.1.1.49
   H2O, water + Sinapine → Choline + Sinapate  (chloroplast)
   Genes: Potri.004G054300 or Potri.011G064100 or Potri.T102501 or Potri.005G053100 or Potri.004G054400 or Potri.T143700 or Potri.T143600 or Potri.015G089700
   Note: Evidence and GPR from Uniprot or BRENDA

3. coniferin beta-D-glucosidase, EC 3.2.1.126
   H2O, water + Coniferin → Glucose + Coniferyl alcohol  (chloroplast)
   Note: Evidence and GPR from Uniprot or BRENDA